bin35.mdl (vicru93/Community-scale-metabolic-modelling-in-AD): One carbon pool by folate
Organism: an organism or community that the file does not name
8 reactions and 11 genes.
The model file names no subsystems; reactions are grouped by the subsystem or pathway that their identifiers have in BiGG, VMH, KEGG or MetaCyc, so a group may be only a fragment of its pathway.

1. 5-methyltetrahydrofolate:NADP+ oxidoreductase, EC 1.5.1.20
   NADP + 5-Methyltetrahydrofolate <-> NADPH + H+ + 5-10-Methylenetetrahydrofolate  (cytosol)
   Genes: bin35_IDBA_re-assembly_contigs.fa_assembly.RAST.CDS.381_mRNA and bin35_IDBA_re-assembly_contigs.fa_assembly.RAST.CDS.381

2. 5,10-methylenetetrahydrofolate:NADP+ oxidoreductase, EC 1.5.1.5
   NADP + 5-10-Methylenetetrahydrofolate <-> NADPH + 5-10-Methenyltetrahydrofolate  (cytosol)
   Genes: bin35_IDBA_re-assembly_contigs.fa_assembly.RAST.CDS.385 and bin35_IDBA_re-assembly_contigs.fa_assembly.RAST.CDS.748

3. 5,10-Methenyltetrahydrofolate 5-hydrolase(decyclizing), EC 3.5.4.9
   H2O + 5-10-Methenyltetrahydrofolate <-> H+ + 10-Formyltetrahydrofolate  (cytosol)
   Genes: bin35_IDBA_re-assembly_contigs.fa_assembly.RAST.CDS.385 and bin35_IDBA_re-assembly_contigs.fa_assembly.RAST.CDS.748

4. rxn03005, EC 2.1.2.2
   2 H+ + Tetrahydrofolate + N-Formyl-GAR <-> H2O + 5-10-Methenyltetrahydrofolate + GAR  (cytosol)
   Genes: bin35_IDBA_re-assembly_contigs.fa_assembly.RAST.CDS.388_mRNA and bin35_IDBA_re-assembly_contigs.fa_assembly.RAST.CDS.388

5. S-Aminomethyldihydrolipoylprotein:(6S)-tetrahydrofolate aminomethyltransferase (ammonia-forming), EC 2.1.2.10
   H2O + 5-10-Methenyltetrahydrofolate <-> H+ + 5-Formyltetrahydrofolate  (cytosol)
   Genes: bin35_IDBA_re-assembly_contigs.fa_assembly.RAST.CDS.747 and bin35_IDBA_re-assembly_contigs.fa_assembly.RAST.CDS.386 and bin35_IDBA_re-assembly_contigs.fa_assembly.RAST.CDS.747_mRNA and bin35_IDBA_re-assembly_contigs.fa_assembly.RAST.CDS.386_mRNA

6. 5-methyltetrahydrofolate:NAD+ oxidoreductase, EC 1.5.1.20
   NAD + 5-Methyltetrahydrofolate <-> NADH + H+ + 5-10-Methylenetetrahydrofolate  (cytosol)
   Genes: bin35_IDBA_re-assembly_contigs.fa_assembly.RAST.CDS.381_mRNA and bin35_IDBA_re-assembly_contigs.fa_assembly.RAST.CDS.381

7. 5,6,7,8-Tetrahydrofolate:NADP+ oxidoreductase, EC 1.5.1.3
   NADP + Tetrahydrofolate <-> NADPH + H+ + Dihydrofolate  (cytosol)
   Genes: bin35_IDBA_re-assembly_contigs.fa_assembly.RAST.CDS.383

8. Dihydrofolate:NADP+ oxidoreductase, EC 1.5.1.3
   NADP + Dihydrofolate <-> NADPH + H+ + Folate  (cytosol)
   Genes: bin35_IDBA_re-assembly_contigs.fa_assembly.RAST.CDS.383